AGORA2 Acinetobacter baumannii AB 2008 23 07 01 7: Fatty acid synthesis (part 2 of 2)
Organism: Acinetobacter baumannii AB 2008 23 07 01 7
131 reactions and 32 genes.

76. 6-methyl-3-oxo-heptanoyl-ACPNADP+ oxidoreductase (3OAR6M7), EC 1.1.1.100
   6-methyl-3-oxo-heptanoyl-ACP + H+ + NADPH <-> 6-methyl-3-hydroxy-heptanoyl-ACP + NADP+  (cytosol)
   Genes: Acinetobacter_baumannii_AB_2008_23_07_01_7__.RAST.CDS.682 or Acinetobacter_baumannii_AB_2008_23_07_01_7__.RAST.CDS.1146 or Acinetobacter_baumannii_AB_2008_23_07_01_7__.RAST.CDS.2269 or Acinetobacter_baumannii_AB_2008_23_07_01_7__.RAST.CDS.2144 or Acinetobacter_baumannii_AB_2008_23_07_01_7__.RAST.CDS.3645
   MetaNetX MNXR27688

77. 3-oxoacyl-[acyl-carrier-protein] synthase (n-C6:0) (3OAS60), EC 2.3.1.41
   Butyryl-ACP (n-C4:0ACP) + H+ + Malonyl-[acyl-carrier protein] -> 3-Oxohexanoyl-[acyl-carrier protein] + acyl carrier protein + CO2  (cytosol)
   Genes: (Acinetobacter_baumannii_AB_2008_23_07_01_7__.RAST.CDS.3510 and unknown gene) or (Acinetobacter_baumannii_AB_2008_23_07_01_7__.RAST.CDS.3232 or Acinetobacter_baumannii_AB_2008_23_07_01_7__.RAST.CDS.266)
   MetaNetX MNXR81385

78. 3-oxoacyl-[acyl-carrier-protein] reductase (n-C6:0) (3OAR60), EC 1.1.1.100
   3-Oxohexanoyl-[acyl-carrier protein] + H+ + NADPH <-> (R)-3-Hydroxyhexanoyl-[acyl-carrier protein] + NADP+  (cytosol)
   Genes: Acinetobacter_baumannii_AB_2008_23_07_01_7__.RAST.CDS.682 or Acinetobacter_baumannii_AB_2008_23_07_01_7__.RAST.CDS.1146 or Acinetobacter_baumannii_AB_2008_23_07_01_7__.RAST.CDS.2269 or Acinetobacter_baumannii_AB_2008_23_07_01_7__.RAST.CDS.2144 or Acinetobacter_baumannii_AB_2008_23_07_01_7__.RAST.CDS.3645
   MetaNetX MNXR68190

79. 3-hydroxyacyl-[acyl-carrier-protein] dehydratase (n-C6:0) (3HAD60), EC 4.2.1.59
   (R)-3-Hydroxyhexanoyl-[acyl-carrier protein] -> H2O + trans-Hex-2-enoyl-[acyl-carrier protein]  (cytosol)
   MetaNetX MNXR68177

80. enoyl-[acyl-carrier-protein] reductase (NADH) (n-C6:0) (EAR60x), EC 1.3.1.9
   H+ + NADH + trans-Hex-2-enoyl-[acyl-carrier protein] -> Hexanoyl-ACP (n-C6:0ACP) + NAD+  (cytosol)
   Genes: Acinetobacter_baumannii_AB_2008_23_07_01_7__.RAST.CDS.1595
   MetaNetX MNXR68780

81. 3-oxoacyl-[acyl-carrier-protein] synthase (n-C8:0) (3OAS80), EC 2.3.1.41
   H+ + Hexanoyl-ACP (n-C6:0ACP) + Malonyl-[acyl-carrier protein] -> 3-Oxooctanoyl-[acyl-carrier protein] + acyl carrier protein + CO2  (cytosol)
   Genes: (unknown gene and Acinetobacter_baumannii_AB_2008_23_07_01_7__.RAST.CDS.3510) or (Acinetobacter_baumannii_AB_2008_23_07_01_7__.RAST.CDS.3232 or Acinetobacter_baumannii_AB_2008_23_07_01_7__.RAST.CDS.266)
   MetaNetX MNXR81386

82. 3-oxoacyl-[acyl-carrier-protein] reductase (n-C8:0) (3OAR80), EC 1.1.1.100
   3-Oxooctanoyl-[acyl-carrier protein] + H+ + NADPH <-> (R)-3-Hydroxyoctanoyl-[acyl-carrier protein] + NADP+  (cytosol)
   Genes: Acinetobacter_baumannii_AB_2008_23_07_01_7__.RAST.CDS.2144 or Acinetobacter_baumannii_AB_2008_23_07_01_7__.RAST.CDS.3645 or Acinetobacter_baumannii_AB_2008_23_07_01_7__.RAST.CDS.2269 or Acinetobacter_baumannii_AB_2008_23_07_01_7__.RAST.CDS.1146 or Acinetobacter_baumannii_AB_2008_23_07_01_7__.RAST.CDS.682
   MetaNetX MNXR68191

83. 3-hydroxyacyl-[acyl-carrier-protein] dehydratase (n-C8:0) (3HAD80), EC 4.2.1.59
   (R)-3-Hydroxyoctanoyl-[acyl-carrier protein] -> H2O + trans-Oct-2-enoyl-[acyl-carrier protein]  (cytosol)
   MetaNetX MNXR68178

84. enoyl-[acyl-carrier-protein] reductase (NADH) (n-C8:0) (EAR80x), EC 1.3.1.9
   H+ + NADH + trans-Oct-2-enoyl-[acyl-carrier protein] -> NAD+ + Octanoyl-ACP (n-C8:0ACP)  (cytosol)
   Genes: Acinetobacter_baumannii_AB_2008_23_07_01_7__.RAST.CDS.1595
   MetaNetX MNXR68782

85. 6-methyl-heptanoyl-ACPmalonyl-[acyl-carrier-protein] C-acyltransferase (decarboxylating) (3OAS6M7), EC 2.3.1.41
   6-methyl-heptanoyl-ACP + H+ + Malonyl-[acyl-carrier protein] -> 8-methyl-3-oxo-nonanoyl-ACP + acyl carrier protein + CO2  (cytosol)
   Genes: unknown gene and Acinetobacter_baumannii_AB_2008_23_07_01_7__.RAST.CDS.3510
   MetaNetX MNXR47570

86. 8-methyl-3-oxo-nonanoyl-ACPNADP+ oxidoreductase (3OAR8M9), EC 1.1.1.100
   8-methyl-3-oxo-nonanoyl-ACP + H+ + NADPH <-> 8-methyl-3-hydroxy-nonanoyl-ACP + NADP+  (cytosol)
   Genes: Acinetobacter_baumannii_AB_2008_23_07_01_7__.RAST.CDS.682 or Acinetobacter_baumannii_AB_2008_23_07_01_7__.RAST.CDS.1146 or Acinetobacter_baumannii_AB_2008_23_07_01_7__.RAST.CDS.3645 or Acinetobacter_baumannii_AB_2008_23_07_01_7__.RAST.CDS.2144 or Acinetobacter_baumannii_AB_2008_23_07_01_7__.RAST.CDS.2269
   MetaNetX MNXR27692

87. 8-methyl-nonanoyl-ACPmalonyl-[acyl-carrier-protein] C-acyltransferase (decarboxylating) (3OAS8M9), EC 2.3.1.41
   8-methyl-nonanoyl-ACP + H+ + Malonyl-[acyl-carrier protein] -> 10-methyl-3-oxo-undecanoyl-ACP + acyl carrier protein + CO2  (cytosol)
   Genes: Acinetobacter_baumannii_AB_2008_23_07_01_7__.RAST.CDS.3510 and unknown gene
   MetaNetX MNXR47571

88. 10-methyl-3-oxo-undecanoyl-ACPNADP+ oxidoreductase (3OAR10M11), EC 1.1.1.100
   10-methyl-3-oxo-undecanoyl-ACP + H+ + NADPH <-> 10-methyl-3-hydroxy-undecanoyl-ACP + NADP+  (cytosol)
   Genes: Acinetobacter_baumannii_AB_2008_23_07_01_7__.RAST.CDS.1146 or Acinetobacter_baumannii_AB_2008_23_07_01_7__.RAST.CDS.2269 or Acinetobacter_baumannii_AB_2008_23_07_01_7__.RAST.CDS.2144 or Acinetobacter_baumannii_AB_2008_23_07_01_7__.RAST.CDS.3645 or Acinetobacter_baumannii_AB_2008_23_07_01_7__.RAST.CDS.682
   MetaNetX MNXR27696

89. beta-ketoacyl-ACP synthase (KAS14), EC 2.3.1.41
   Acetyl-ACP + H+ + Malonyl-[acyl-carrier protein] -> acyl carrier protein + Acetoacetyl-ACP + CO2  (cytosol)
   Genes: (Acinetobacter_baumannii_AB_2008_23_07_01_7__.RAST.CDS.3510 and unknown gene) or (Acinetobacter_baumannii_AB_2008_23_07_01_7__.RAST.CDS.3232 or Acinetobacter_baumannii_AB_2008_23_07_01_7__.RAST.CDS.266)
   MetaNetX MNXR83172

90. 3-oxoacyl-[acyl-carrier-protein] reductase (n-C4:0) (3OAR40), EC 1.1.1.100
   Acetoacetyl-ACP + H+ + NADPH <-> (3R)-3-Hydroxyacyl-[acyl-carrier protein] + NADP+  (cytosol)
   Genes: Acinetobacter_baumannii_AB_2008_23_07_01_7__.RAST.CDS.1146 or Acinetobacter_baumannii_AB_2008_23_07_01_7__.RAST.CDS.2269 or Acinetobacter_baumannii_AB_2008_23_07_01_7__.RAST.CDS.3645 or Acinetobacter_baumannii_AB_2008_23_07_01_7__.RAST.CDS.2144 or Acinetobacter_baumannii_AB_2008_23_07_01_7__.RAST.CDS.682
   MetaNetX MNXR74285

91. 3-hydroxyacyl-[acyl-carrier-protein] dehydratase (n-C4:0) (3HAD40), EC 4.2.1.59
   (3R)-3-Hydroxyacyl-[acyl-carrier protein] -> But-2-enoyl-[acyl-carrier protein] + H2O  (cytosol)
   MetaNetX MNXR71008

92. enoyl-[acyl-carrier-protein] reductase (NADH) (n-C4:0) (EAR40x), EC 1.3.1.9
   But-2-enoyl-[acyl-carrier protein] + H+ + NADH -> Butyryl-ACP (n-C4:0ACP) + NAD+  (cytosol)
   Genes: Acinetobacter_baumannii_AB_2008_23_07_01_7__.RAST.CDS.1595

93. 12-methyl-trans-tridec-2-enoyl-ACPNAD+ oxidoreductase (A-specific) (EAR12M13x), EC 1.3.1.9
   12-methyl-trans-tridec-2-enoyl-ACP + H+ + NADH -> 12-methyl-tridecanoyl-ACP + NAD+  (cytosol)
   Genes: Acinetobacter_baumannii_AB_2008_23_07_01_7__.RAST.CDS.1595
   MetaNetX MNXR27723

94. 14-methyl-trans-pentadec-2-enoyl-ACPNAD+ oxidoreductase (A-specific) (EAR14M15x), EC 1.3.1.9
   14-methyl-trans-pentadec-2-enoyl-ACP + H+ + NADH -> 14-methyl-pentadecanoyl-ACP + NAD+  (cytosol)
   Genes: Acinetobacter_baumannii_AB_2008_23_07_01_7__.RAST.CDS.1595
   MetaNetX MNXR27724

95. enoyl-[acyl-carrier-protein] reductase (NADH) (n-C16:0) (EAR160x), EC 1.3.1.9
   H+ + NADH + trans-Hexadec-2-enoyl-[acyl-carrier protein] -> NAD+ + Palmitoyl-ACP (n-C16:0ACP)  (cytosol)
   Genes: Acinetobacter_baumannii_AB_2008_23_07_01_7__.RAST.CDS.1595
   MetaNetX MNXR74372

96. 4-methyl-trans-pent-2-enoyl-ACPNAD+ oxidoreductase (A-specific) (EAR4M5x), EC 1.3.1.9
   4-methyl-trans-pent-2-enoyl-ACP + H+ + NADH -> 4-methyl-pentanoyl-ACP + NAD+  (cytosol)
   Genes: Acinetobacter_baumannii_AB_2008_23_07_01_7__.RAST.CDS.1595
   MetaNetX MNXR27719

97. 6-methyl-trans-hept-2-enoyl-ACPNAD+ oxidoreductase (A-specific) (EAR6M7x), EC 1.3.1.9
   6-methyl-trans-hept-2-enoyl-ACP + H+ + NADH -> 6-methyl-heptanoyl-ACP + NAD+  (cytosol)
   Genes: Acinetobacter_baumannii_AB_2008_23_07_01_7__.RAST.CDS.1595
   MetaNetX MNXR27720

98. 8-methyl-trans-non-2-enoyl-ACPNAD+ oxidoreductase (A-specific) (EAR8M9x), EC 1.3.1.9
   8-methyl-trans-non-2-enoyl-ACP + H+ + NADH -> 8-methyl-nonanoyl-ACP + NAD+  (cytosol)
   Genes: Acinetobacter_baumannii_AB_2008_23_07_01_7__.RAST.CDS.1595
   MetaNetX MNXR27721

99. 3-hydroxyacyl-CoA dehydratase (3-hydroxyisobutyryl-CoA) (ECOAH12), EC 4.2.1.17
   2-Methylprop-2-enoyl-CoA + H2O -> (S)-3-Hydroxyisobutyryl-CoA  (cytosol)
   Genes: Acinetobacter_baumannii_AB_2008_23_07_01_7__.RAST.CDS.1631 or Acinetobacter_baumannii_AB_2008_23_07_01_7__.RAST.CDS.669 or Acinetobacter_baumannii_AB_2008_23_07_01_7__.RAST.CDS.2113 or Acinetobacter_baumannii_AB_2008_23_07_01_7__.RAST.CDS.615 or Acinetobacter_baumannii_AB_2008_23_07_01_7__.RAST.CDS.1437 or Acinetobacter_baumannii_AB_2008_23_07_01_7__.RAST.CDS.2476 or Acinetobacter_baumannii_AB_2008_23_07_01_7__.RAST.CDS.3742
   MetaNetX MNXR32870

100. 2-Methylprop-2-enoyl-CoA (2-Methylbut-2-enoyl-CoA) (ECOAH9), EC 4.2.1.17
   2-methylcrotonoyl-CoA(4-) + H2O <-> (2S,3S)-3-hydroxy-2-methylbutanoyl-CoA(4-)  (cytosol)
   Genes: (Acinetobacter_baumannii_AB_2008_23_07_01_7__.RAST.CDS.1437 or Acinetobacter_baumannii_AB_2008_23_07_01_7__.RAST.CDS.2113 or Acinetobacter_baumannii_AB_2008_23_07_01_7__.RAST.CDS.615 or Acinetobacter_baumannii_AB_2008_23_07_01_7__.RAST.CDS.3742 or Acinetobacter_baumannii_AB_2008_23_07_01_7__.RAST.CDS.2476 or Acinetobacter_baumannii_AB_2008_23_07_01_7__.RAST.CDS.1631 or Acinetobacter_baumannii_AB_2008_23_07_01_7__.RAST.CDS.669) or Acinetobacter_baumannii_AB_2008_23_07_01_7__.RAST.CDS.198
   MetaNetX MNXR1873

101. 3-hydroxyacyl-CoA dehydrogenase (2-Methylacetoacetyl-CoA) (HACD9), EC 1.1.1.35
   (2S,3S)-3-hydroxy-2-methylbutanoyl-CoA(4-) + NAD+ <-> 2-methylacetoacetyl-CoA(4-) + H+ + NADH  (cytosol)
   Genes: (Acinetobacter_baumannii_AB_2008_23_07_01_7__.RAST.CDS.2705 or Acinetobacter_baumannii_AB_2008_23_07_01_7__.RAST.CDS.3055 or Acinetobacter_baumannii_AB_2008_23_07_01_7__.RAST.CDS.3742 or Acinetobacter_baumannii_AB_2008_23_07_01_7__.RAST.CDS.198 or Acinetobacter_baumannii_AB_2008_23_07_01_7__.RAST.CDS.934 or Acinetobacter_baumannii_AB_2008_23_07_01_7__.RAST.CDS.3524) and Acinetobacter_baumannii_AB_2008_23_07_01_7__.RAST.CDS.198
   MetaNetX MNXR2909

102. Fatty-Acid- Coenzyme A Ligase (Tetradecanoate) (FACOAL140i), EC 6.2.1.3
   ATP + CoA + tetradecanoate (n-C14:0) -> AMP + Diphosphate + Tetradecanoyl-CoA (n-C14:0CoA)  (cytosol)
   Genes: Acinetobacter_baumannii_AB_2008_23_07_01_7__.RAST.CDS.914 or Acinetobacter_baumannii_AB_2008_23_07_01_7__.RAST.CDS.3831 or Acinetobacter_baumannii_AB_2008_23_07_01_7__.RAST.CDS.904

103. C160 Fatty Acid Activation (FACOAL160i), EC 6.2.1.3
   ATP + CoA + Hexadecanoate (n-C16:0) -> AMP + Palmitoyl-CoA (n-C16:0CoA) + Diphosphate  (cytosol)
   Genes: Acinetobacter_baumannii_AB_2008_23_07_01_7__.RAST.CDS.3831 or Acinetobacter_baumannii_AB_2008_23_07_01_7__.RAST.CDS.914 or Acinetobacter_baumannii_AB_2008_23_07_01_7__.RAST.CDS.904

104. Fatty-Acid- Coenzyme A Ligase (Hexadecenoate) (FACOAL161)
   ATP + CoA + Hexadecenoate (n-C16:1) <-> AMP + Hexadecenoyl-CoA (n-C16:1CoA) + Diphosphate  (cytosol)
   Genes: Acinetobacter_baumannii_AB_2008_23_07_01_7__.RAST.CDS.914 or Acinetobacter_baumannii_AB_2008_23_07_01_7__.RAST.CDS.3831 or Acinetobacter_baumannii_AB_2008_23_07_01_7__.RAST.CDS.904
   MetaNetX MNXR99156

105. C180 Fatty Acid Activation (FACOAL180i), EC 6.2.1.3
   ATP + CoA + octadecanoate (n-C18:0) -> AMP + Diphosphate + Stearoyl-CoA (n-C18:0CoA)  (cytosol)
   Genes: Acinetobacter_baumannii_AB_2008_23_07_01_7__.RAST.CDS.904 or Acinetobacter_baumannii_AB_2008_23_07_01_7__.RAST.CDS.3831 or Acinetobacter_baumannii_AB_2008_23_07_01_7__.RAST.CDS.914

106. C181 Fatty Acid Activation (FACOAL181i), EC 6.2.1.3
   ATP + CoA + octadecenoate (n-C18:1) -> AMP + Octadecenoyl-CoA (n-C18:1CoA) + Diphosphate  (cytosol)
   Genes: Acinetobacter_baumannii_AB_2008_23_07_01_7__.RAST.CDS.3831 or Acinetobacter_baumannii_AB_2008_23_07_01_7__.RAST.CDS.914 or Acinetobacter_baumannii_AB_2008_23_07_01_7__.RAST.CDS.904

107. fatty-acid--CoA ligase (ANTEISO15) (FACOALAI15), EC 6.2.1.3
   ATP + CoA + Fatty acid (Anteiso-C15:0) <-> fa4coa,Anteiso-C15:0 CoA Anteisopentadecanoyl-CoA + AMP + Diphosphate  (cytosol)
   Genes: Acinetobacter_baumannii_AB_2008_23_07_01_7__.RAST.CDS.3831 or Acinetobacter_baumannii_AB_2008_23_07_01_7__.RAST.CDS.914 or Acinetobacter_baumannii_AB_2008_23_07_01_7__.RAST.CDS.904
   MetaNetX MNXR27602

108. fatty-acid--CoA ligase (ANTEISO17) (FACOALAI17), EC 6.2.1.3
   ATP + CoA + Fatty acid (Anteiso-C17:0) <-> fa12coa,Anteiso-C17:0 CoA Anteisoheptadecanoyl-CoA + AMP + Diphosphate  (cytosol)
   Genes: Acinetobacter_baumannii_AB_2008_23_07_01_7__.RAST.CDS.914 or Acinetobacter_baumannii_AB_2008_23_07_01_7__.RAST.CDS.3831 or Acinetobacter_baumannii_AB_2008_23_07_01_7__.RAST.CDS.904
   MetaNetX MNXR27605

109. fatty-acid--CoA ligase (ISO14) (FACOALI14), EC 6.2.1.3
   ATP + CoA + Fatty acid (Iso-C14:0) <-> AMP + fa1coa,Iso-C14:0 CoA Isotetradecanoyl-CoA + Diphosphate  (cytosol)
   Genes: Acinetobacter_baumannii_AB_2008_23_07_01_7__.RAST.CDS.904 or Acinetobacter_baumannii_AB_2008_23_07_01_7__.RAST.CDS.914 or Acinetobacter_baumannii_AB_2008_23_07_01_7__.RAST.CDS.3831
   MetaNetX MNXR27601

110. fatty-acid--CoA ligase (ISO15) (FACOALI15), EC 6.2.1.3
   ATP + CoA + Fatty acid (Iso-C15:0) <-> AMP + fa3coa,Iso-C15:0 CoA Isopentadecanoyl-CoA + Diphosphate  (cytosol)
   Genes: Acinetobacter_baumannii_AB_2008_23_07_01_7__.RAST.CDS.904 or Acinetobacter_baumannii_AB_2008_23_07_01_7__.RAST.CDS.3831 or Acinetobacter_baumannii_AB_2008_23_07_01_7__.RAST.CDS.914
   MetaNetX MNXR27603

111. fatty-acid--CoA ligase (ISO16) (FACOALI16), EC 6.2.1.3
   ATP + CoA + Fatty acid (iso-C16:0) <-> AMP + fa6coa,Iso-C16:0 CoA Isohexadecanoyl-CoA + Diphosphate  (cytosol)
   Genes: Acinetobacter_baumannii_AB_2008_23_07_01_7__.RAST.CDS.3831 or Acinetobacter_baumannii_AB_2008_23_07_01_7__.RAST.CDS.914 or Acinetobacter_baumannii_AB_2008_23_07_01_7__.RAST.CDS.904
   MetaNetX MNXR27604

112. fatty-acid--CoA ligase (ISO17) (FACOALI17), EC 6.2.1.3
   ATP + CoA + Fatty acid (Iso-C17:0) <-> AMP + fa11coa, Iso-C17:0 CoA Isoheptadecanoyl-CoA + Diphosphate  (cytosol)
   Genes: Acinetobacter_baumannii_AB_2008_23_07_01_7__.RAST.CDS.914 or Acinetobacter_baumannii_AB_2008_23_07_01_7__.RAST.CDS.3831 or Acinetobacter_baumannii_AB_2008_23_07_01_7__.RAST.CDS.904
   MetaNetX MNXR27606

113. 3-hydroxyacyl-CoA dehydrogenase (acetoacetyl-CoA) (HACD1), EC 1.1.1.35
   Acetoacetyl-CoA + H+ + NADH <-> (S)-3-hydroxybutanoyl-CoA(4-) + NAD+  (cytosol)
   Genes: Acinetobacter_baumannii_AB_2008_23_07_01_7__.RAST.CDS.198 and (Acinetobacter_baumannii_AB_2008_23_07_01_7__.RAST.CDS.934 or Acinetobacter_baumannii_AB_2008_23_07_01_7__.RAST.CDS.3524 or Acinetobacter_baumannii_AB_2008_23_07_01_7__.RAST.CDS.3742 or Acinetobacter_baumannii_AB_2008_23_07_01_7__.RAST.CDS.3055 or Acinetobacter_baumannii_AB_2008_23_07_01_7__.RAST.CDS.198 or Acinetobacter_baumannii_AB_2008_23_07_01_7__.RAST.CDS.2705)
   MetaNetX MNXR2899

114. 3-hydroxyacyl-CoA dehydratase (3-hydroxybutanoyl-CoA) (ECOAH1), EC 4.2.1.17
   (S)-3-hydroxybutanoyl-CoA(4-) <-> crotonoyl-CoA(4-) + H2O  (cytosol)
   Genes: Acinetobacter_baumannii_AB_2008_23_07_01_7__.RAST.CDS.1631 or Acinetobacter_baumannii_AB_2008_23_07_01_7__.RAST.CDS.669 or Acinetobacter_baumannii_AB_2008_23_07_01_7__.RAST.CDS.615 or Acinetobacter_baumannii_AB_2008_23_07_01_7__.RAST.CDS.2113 or Acinetobacter_baumannii_AB_2008_23_07_01_7__.RAST.CDS.1437 or Acinetobacter_baumannii_AB_2008_23_07_01_7__.RAST.CDS.2476 or Acinetobacter_baumannii_AB_2008_23_07_01_7__.RAST.CDS.3742
   MetaNetX MNXR1863

115. 3-hydroxyacyl-CoA dehydrogenase (3-oxohexanoyl-CoA) (HACD2), EC 1.1.1.35
   3-Oxohexanoyl-CoA + H+ + NADH <-> (S)-3-Hydroxyhexanoyl-CoA + NAD+  (cytosol)
   Genes: (Acinetobacter_baumannii_AB_2008_23_07_01_7__.RAST.CDS.2705 or Acinetobacter_baumannii_AB_2008_23_07_01_7__.RAST.CDS.198 or Acinetobacter_baumannii_AB_2008_23_07_01_7__.RAST.CDS.3742 or Acinetobacter_baumannii_AB_2008_23_07_01_7__.RAST.CDS.3055 or Acinetobacter_baumannii_AB_2008_23_07_01_7__.RAST.CDS.3524 or Acinetobacter_baumannii_AB_2008_23_07_01_7__.RAST.CDS.934) and Acinetobacter_baumannii_AB_2008_23_07_01_7__.RAST.CDS.198
   MetaNetX MNXR2901

116. 3-hydroxyacyl-CoA dehydrogenase (3-oxooctanoyl-CoA) (HACD3), EC 1.1.1.35
   3-Oxooctanoyl-CoA + H+ + NADH <-> (S)-3-Hydroxyoctanoyl-CoA + NAD+  (cytosol)
   Genes: (Acinetobacter_baumannii_AB_2008_23_07_01_7__.RAST.CDS.934 or Acinetobacter_baumannii_AB_2008_23_07_01_7__.RAST.CDS.3524 or Acinetobacter_baumannii_AB_2008_23_07_01_7__.RAST.CDS.2705 or Acinetobacter_baumannii_AB_2008_23_07_01_7__.RAST.CDS.3742 or Acinetobacter_baumannii_AB_2008_23_07_01_7__.RAST.CDS.3055 or Acinetobacter_baumannii_AB_2008_23_07_01_7__.RAST.CDS.198) and Acinetobacter_baumannii_AB_2008_23_07_01_7__.RAST.CDS.198
   MetaNetX MNXR2902

117. 3-hydroxyacyl-CoA dehydratase (3-hydroxyoctanoyl-CoA) (ECOAH3), EC 4.2.1.17
   (S)-3-Hydroxyoctanoyl-CoA <-> H2O + trans-Oct-2-enoyl-CoA  (cytosol)
   Genes: Acinetobacter_baumannii_AB_2008_23_07_01_7__.RAST.CDS.669 or Acinetobacter_baumannii_AB_2008_23_07_01_7__.RAST.CDS.1631 or Acinetobacter_baumannii_AB_2008_23_07_01_7__.RAST.CDS.3742 or Acinetobacter_baumannii_AB_2008_23_07_01_7__.RAST.CDS.2476 or Acinetobacter_baumannii_AB_2008_23_07_01_7__.RAST.CDS.1437 or Acinetobacter_baumannii_AB_2008_23_07_01_7__.RAST.CDS.2113 or Acinetobacter_baumannii_AB_2008_23_07_01_7__.RAST.CDS.615
   MetaNetX MNXR1867

118. acyl-CoA dehydrogenase (octanoyl-CoA), reversed (ACOAD3rev), EC 1.3.8.7, 1.3.8.8
   H+ + NADH + trans-Oct-2-enoyl-CoA -> NAD+ + Octanoyl-CoA (n-C8:0CoA)  (cytosol)
   Genes: Acinetobacter_baumannii_AB_2008_23_07_01_7__.RAST.CDS.2106 or Acinetobacter_baumannii_AB_2008_23_07_01_7__.RAST.CDS.2755 or Acinetobacter_baumannii_AB_2008_23_07_01_7__.RAST.CDS.340 or Acinetobacter_baumannii_AB_2008_23_07_01_7__.RAST.CDS.536 or Acinetobacter_baumannii_AB_2008_23_07_01_7__.RAST.CDS.1470 or Acinetobacter_baumannii_AB_2008_23_07_01_7__.RAST.CDS.735 or Acinetobacter_baumannii_AB_2008_23_07_01_7__.RAST.CDS.3425 or Acinetobacter_baumannii_AB_2008_23_07_01_7__.RAST.CDS.2810
   MetaNetX MNXR415

119. 3-hydroxyacyl-CoA dehydrogenase (3-oxodecanoyl-CoA) (HACD4), EC 1.1.1.35
   3-Oxodecanoyl-CoA + H+ + NADH <-> (S)-3-Hydroxydecanoyl-CoA + NAD+  (cytosol)
   Genes: (Acinetobacter_baumannii_AB_2008_23_07_01_7__.RAST.CDS.3742 or Acinetobacter_baumannii_AB_2008_23_07_01_7__.RAST.CDS.198 or Acinetobacter_baumannii_AB_2008_23_07_01_7__.RAST.CDS.3055 or Acinetobacter_baumannii_AB_2008_23_07_01_7__.RAST.CDS.2705 or Acinetobacter_baumannii_AB_2008_23_07_01_7__.RAST.CDS.934 or Acinetobacter_baumannii_AB_2008_23_07_01_7__.RAST.CDS.3524) and Acinetobacter_baumannii_AB_2008_23_07_01_7__.RAST.CDS.198
   MetaNetX MNXR2903

120. 3-hydroxyacyl-CoA dehydratase (3-hydroxydecanoyl-CoA) (ECOAH4), EC 4.2.1.17
   (S)-3-Hydroxydecanoyl-CoA <-> trans-Dec-2-enoyl-CoA + H2O  (cytosol)
   Genes: Acinetobacter_baumannii_AB_2008_23_07_01_7__.RAST.CDS.1631 or Acinetobacter_baumannii_AB_2008_23_07_01_7__.RAST.CDS.669 or Acinetobacter_baumannii_AB_2008_23_07_01_7__.RAST.CDS.1437 or Acinetobacter_baumannii_AB_2008_23_07_01_7__.RAST.CDS.2113 or Acinetobacter_baumannii_AB_2008_23_07_01_7__.RAST.CDS.615 or Acinetobacter_baumannii_AB_2008_23_07_01_7__.RAST.CDS.3742 or Acinetobacter_baumannii_AB_2008_23_07_01_7__.RAST.CDS.2476
   MetaNetX MNXR1868

121. acyl-CoA dehydrogenase (decanoyl-CoA), reversed (ACOAD4rev), EC 1.3.8.7, 1.3.8.8
   trans-Dec-2-enoyl-CoA + H+ + NADH -> Decanoyl-CoA (n-C10:0CoA) + NAD+  (cytosol)
   Genes: Acinetobacter_baumannii_AB_2008_23_07_01_7__.RAST.CDS.1470 or Acinetobacter_baumannii_AB_2008_23_07_01_7__.RAST.CDS.536 or Acinetobacter_baumannii_AB_2008_23_07_01_7__.RAST.CDS.735 or Acinetobacter_baumannii_AB_2008_23_07_01_7__.RAST.CDS.2106 or Acinetobacter_baumannii_AB_2008_23_07_01_7__.RAST.CDS.2755 or Acinetobacter_baumannii_AB_2008_23_07_01_7__.RAST.CDS.340 or Acinetobacter_baumannii_AB_2008_23_07_01_7__.RAST.CDS.2810 or Acinetobacter_baumannii_AB_2008_23_07_01_7__.RAST.CDS.3425
   MetaNetX MNXR417

122. 3-hydroxyacyl-CoA dehydrogenase (3-oxododecanoyl-CoA) (HACD5), EC 1.1.1.35
   3-Oxododecanoyl-CoA + H+ + NADH <-> (S)-3-Hydroxydodecanoyl-CoA + NAD+  (cytosol)
   Genes: Acinetobacter_baumannii_AB_2008_23_07_01_7__.RAST.CDS.198 and (Acinetobacter_baumannii_AB_2008_23_07_01_7__.RAST.CDS.934 or Acinetobacter_baumannii_AB_2008_23_07_01_7__.RAST.CDS.3524 or Acinetobacter_baumannii_AB_2008_23_07_01_7__.RAST.CDS.2705 or Acinetobacter_baumannii_AB_2008_23_07_01_7__.RAST.CDS.198 or Acinetobacter_baumannii_AB_2008_23_07_01_7__.RAST.CDS.3742 or Acinetobacter_baumannii_AB_2008_23_07_01_7__.RAST.CDS.3055)
   MetaNetX MNXR2904

123. 3-hydroxyacyl-CoA dehydratase (3-hydroxydodecanoyl-CoA) (ECOAH5), EC 4.2.1.17
   (S)-3-Hydroxydodecanoyl-CoA <-> trans-Dodec-2-enoyl-CoA + H2O  (cytosol)
   Genes: Acinetobacter_baumannii_AB_2008_23_07_01_7__.RAST.CDS.669 or Acinetobacter_baumannii_AB_2008_23_07_01_7__.RAST.CDS.1631 or Acinetobacter_baumannii_AB_2008_23_07_01_7__.RAST.CDS.3742 or Acinetobacter_baumannii_AB_2008_23_07_01_7__.RAST.CDS.2476 or Acinetobacter_baumannii_AB_2008_23_07_01_7__.RAST.CDS.2113 or Acinetobacter_baumannii_AB_2008_23_07_01_7__.RAST.CDS.615 or Acinetobacter_baumannii_AB_2008_23_07_01_7__.RAST.CDS.1437
   MetaNetX MNXR1869

124. acyl-CoA dehydrogenase (dodecanoyl-CoA), reversed (ACOAD5rev), EC 1.3.8.7, 1.3.8.8
   trans-Dodec-2-enoyl-CoA + H+ + NADH -> Dodecanoyl-CoA (n-C12:0CoA) + NAD+  (cytosol)
   Genes: Acinetobacter_baumannii_AB_2008_23_07_01_7__.RAST.CDS.1470 or Acinetobacter_baumannii_AB_2008_23_07_01_7__.RAST.CDS.536 or Acinetobacter_baumannii_AB_2008_23_07_01_7__.RAST.CDS.735 or Acinetobacter_baumannii_AB_2008_23_07_01_7__.RAST.CDS.2106 or Acinetobacter_baumannii_AB_2008_23_07_01_7__.RAST.CDS.2755 or Acinetobacter_baumannii_AB_2008_23_07_01_7__.RAST.CDS.340 or Acinetobacter_baumannii_AB_2008_23_07_01_7__.RAST.CDS.2810 or Acinetobacter_baumannii_AB_2008_23_07_01_7__.RAST.CDS.3425
   MetaNetX MNXR419

125. 3-hydroxyacyl-CoA dehydrogenase (3-oxotetradecanoyl-CoA) (HACD6), EC 1.1.1.35
   3-Oxotetradecanoyl-CoA + H+ + NADH <-> (S)-3-Hydroxytetradecanoyl-CoA + NAD+  (cytosol)
   Genes: Acinetobacter_baumannii_AB_2008_23_07_01_7__.RAST.CDS.198 and (Acinetobacter_baumannii_AB_2008_23_07_01_7__.RAST.CDS.934 or Acinetobacter_baumannii_AB_2008_23_07_01_7__.RAST.CDS.3524 or Acinetobacter_baumannii_AB_2008_23_07_01_7__.RAST.CDS.3742 or Acinetobacter_baumannii_AB_2008_23_07_01_7__.RAST.CDS.3055 or Acinetobacter_baumannii_AB_2008_23_07_01_7__.RAST.CDS.198 or Acinetobacter_baumannii_AB_2008_23_07_01_7__.RAST.CDS.2705)
   MetaNetX MNXR2905

126. 3-hydroxyacyl-CoA dehydratase (3-hydroxytetradecanoyl-CoA) (ECOAH6), EC 4.2.1.17
   (S)-3-Hydroxytetradecanoyl-CoA <-> H2O + trans-Tetradec-2-enoyl-CoA  (cytosol)
   Genes: Acinetobacter_baumannii_AB_2008_23_07_01_7__.RAST.CDS.3742 or Acinetobacter_baumannii_AB_2008_23_07_01_7__.RAST.CDS.2476 or Acinetobacter_baumannii_AB_2008_23_07_01_7__.RAST.CDS.1437 or Acinetobacter_baumannii_AB_2008_23_07_01_7__.RAST.CDS.615 or Acinetobacter_baumannii_AB_2008_23_07_01_7__.RAST.CDS.2113 or Acinetobacter_baumannii_AB_2008_23_07_01_7__.RAST.CDS.669 or Acinetobacter_baumannii_AB_2008_23_07_01_7__.RAST.CDS.1631
   MetaNetX MNXR1870

127. acyl-CoA dehydrogenase (tetradecanoyl-CoA), reversed (ACOAD6rev), EC 1.3.8.7, 1.3.8.8
   H+ + NADH + trans-Tetradec-2-enoyl-CoA -> NAD+ + Tetradecanoyl-CoA (n-C14:0CoA)  (cytosol)
   Genes: Acinetobacter_baumannii_AB_2008_23_07_01_7__.RAST.CDS.735 or Acinetobacter_baumannii_AB_2008_23_07_01_7__.RAST.CDS.536 or Acinetobacter_baumannii_AB_2008_23_07_01_7__.RAST.CDS.1470 or Acinetobacter_baumannii_AB_2008_23_07_01_7__.RAST.CDS.340 or Acinetobacter_baumannii_AB_2008_23_07_01_7__.RAST.CDS.2106 or Acinetobacter_baumannii_AB_2008_23_07_01_7__.RAST.CDS.2755 or Acinetobacter_baumannii_AB_2008_23_07_01_7__.RAST.CDS.3425 or Acinetobacter_baumannii_AB_2008_23_07_01_7__.RAST.CDS.2810
   MetaNetX MNXR421

128. 3-hydroxyacyl-CoA dehydrogenase (3-oxohexadecanoyl-CoA) (HACD7), EC 1.1.1.35
   3-oxopalmitoyl-CoA(4-) + H+ + NADH <-> (S)-3-Hydroxyhexadecanoyl-CoA + NAD+  (cytosol)
   Genes: (Acinetobacter_baumannii_AB_2008_23_07_01_7__.RAST.CDS.934 or Acinetobacter_baumannii_AB_2008_23_07_01_7__.RAST.CDS.3524 or Acinetobacter_baumannii_AB_2008_23_07_01_7__.RAST.CDS.2705 or Acinetobacter_baumannii_AB_2008_23_07_01_7__.RAST.CDS.3055 or Acinetobacter_baumannii_AB_2008_23_07_01_7__.RAST.CDS.3742 or Acinetobacter_baumannii_AB_2008_23_07_01_7__.RAST.CDS.198) and Acinetobacter_baumannii_AB_2008_23_07_01_7__.RAST.CDS.198
   MetaNetX MNXR2906

129. 3-hydroxyacyl-CoA dehydratase (3-hydroxyhexadecanoyl-CoA) (ECOAH7), EC 4.2.1.17
   (S)-3-Hydroxyhexadecanoyl-CoA <-> H2O + trans-Hexadec-2-enoyl-CoA  (cytosol)
   Genes: Acinetobacter_baumannii_AB_2008_23_07_01_7__.RAST.CDS.1437 or Acinetobacter_baumannii_AB_2008_23_07_01_7__.RAST.CDS.2113 or Acinetobacter_baumannii_AB_2008_23_07_01_7__.RAST.CDS.615 or Acinetobacter_baumannii_AB_2008_23_07_01_7__.RAST.CDS.3742 or Acinetobacter_baumannii_AB_2008_23_07_01_7__.RAST.CDS.2476 or Acinetobacter_baumannii_AB_2008_23_07_01_7__.RAST.CDS.1631 or Acinetobacter_baumannii_AB_2008_23_07_01_7__.RAST.CDS.669
   MetaNetX MNXR1871

130. acyl-CoA dehydrogenase (hexadecanoyl-CoA), irreversible (ACOAD7i), EC 1.3.8.7, 1.3.8.8
   H+ + trans-Hexadec-2-enoyl-CoA + NADH -> NAD+ + Palmitoyl-CoA (n-C16:0CoA)  (cytosol)
   Genes: Acinetobacter_baumannii_AB_2008_23_07_01_7__.RAST.CDS.2810 or Acinetobacter_baumannii_AB_2008_23_07_01_7__.RAST.CDS.3425 or Acinetobacter_baumannii_AB_2008_23_07_01_7__.RAST.CDS.1470 or Acinetobacter_baumannii_AB_2008_23_07_01_7__.RAST.CDS.536 or Acinetobacter_baumannii_AB_2008_23_07_01_7__.RAST.CDS.735 or Acinetobacter_baumannii_AB_2008_23_07_01_7__.RAST.CDS.2755 or Acinetobacter_baumannii_AB_2008_23_07_01_7__.RAST.CDS.2106 or Acinetobacter_baumannii_AB_2008_23_07_01_7__.RAST.CDS.340
   MetaNetX MNXR423

131. 3-hydroxyadipyl-CoA dehydrogenase (NADH) (HADPCOADH3), EC 1.1.1.35
   (3S)-3-Hydroxyadipyl-CoA + NAD+ -> H+ + NADH + 3-Oxoadipyl-CoA  (cytosol)
   Genes: (Acinetobacter_baumannii_AB_2008_23_07_01_7__.RAST.CDS.2705 or Acinetobacter_baumannii_AB_2008_23_07_01_7__.RAST.CDS.198 or Acinetobacter_baumannii_AB_2008_23_07_01_7__.RAST.CDS.3742 or Acinetobacter_baumannii_AB_2008_23_07_01_7__.RAST.CDS.3055 or Acinetobacter_baumannii_AB_2008_23_07_01_7__.RAST.CDS.3524 or Acinetobacter_baumannii_AB_2008_23_07_01_7__.RAST.CDS.934) and Acinetobacter_baumannii_AB_2008_23_07_01_7__.RAST.CDS.198
   MetaNetX MNXR60328